azospira_genomic (mishakula-group/community_sampling): L-aspartate degradation II
Organism: an organism or community that the file does not name
8 reactions and 3 genes.
The model file names no subsystems; reactions are grouped by the subsystem or pathway that their identifiers have in BiGG, VMH, KEGG or MetaCyc, so a group may be only a fragment of its pathway.

- NAD0 [oryzae_c] + L-Malate0 [oryzae_c] + 0.01 oryzae_MDH_oryzae_c upper bound [fraction_reaction] ⇌ H+0 [oryzae_c] + NADH0 [oryzae_c] + Oxaloacetate0 [oryzae_c] + 0.01 oryzae_MDH_oryzae_c lower bound [fraction_reaction]. (S)-malate:NAD+ oxidoreductase (EC 1.1.1.37), encoded by oryzae_NC_016616_1_2349163_2348180.
- 2-Oxoglutarate0 [oryzae_c] + L-Aspartate0 [oryzae_c] + 0.01 oryzae_ASPATh_oryzae_c upper bound [fraction_reaction] ⇌ L-Glutamate0 [oryzae_c] + Oxaloacetate0 [oryzae_c] + 0.01 oryzae_ASPATh_oryzae_c lower bound [fraction_reaction]. L-Aspartate:2-oxoglutarate aminotransferase (EC 2.6.1.1, 2.6.1.57, 2.6.1.27), encoded by oryzae_NC_016616_1_2006561_2005374 or oryzae_NC_016616_1_2593136_2591949.
- 2-Oxoglutarate0 [oryzae_c] + L-Phenylalanine0 [oryzae_c] + 0.01 oryzae_rxn00493_oryzae_c0_oryzae_c upper bound [fraction_reaction] ⇌ L-Glutamate0 [oryzae_c] + Phenylpyruvate0 [oryzae_c] + 0.01 oryzae_rxn00493_oryzae_c0_oryzae_c lower bound [fraction_reaction]. L-Phenylalanine:2-oxoglutarate aminotransferase (EC 2.6.1.57), encoded by oryzae_NC_016616_1_2006561_2005374 or oryzae_NC_016616_1_2593136_2591949.
- 2-Oxoglutarate0 [oryzae_c] + L-Tyrosine0 [oryzae_c] + 0.01 oryzae_TYRTA_oryzae_c upper bound [fraction_reaction] ⇌ L-Glutamate0 [oryzae_c] + p-hydroxyphenylpyruvate0 [oryzae_c] + 0.01 oryzae_TYRTA_oryzae_c lower bound [fraction_reaction]. L-tyrosine:2-oxoglutarate aminotransferase (EC 2.6.1.57), encoded by oryzae_NC_016616_1_2006561_2005374 or oryzae_NC_016616_1_2593136_2591949.
- 2-Oxoglutarate0 [oryzae_c] + L-Cysteine0 [oryzae_c] + 0.01 oryzae_CYSAT_oryzae_c upper bound [fraction_reaction] ⇌ L-Glutamate0 [oryzae_c] + Mercaptopyruvate0 [oryzae_c] + 0.01 oryzae_CYSAT_oryzae_c lower bound [fraction_reaction]. L-Cysteine:2-oxoglutarate aminotransferase (EC 2.6.1.1, 2.6.1.57, 2.6.1.27), encoded by oryzae_NC_016616_1_2006561_2005374 or oryzae_NC_016616_1_2593136_2591949.
- 2-Oxoglutarate0 [oryzae_c] + L-Cysteate0 [oryzae_c] + 0.01 oryzae_AATC_oryzae_c upper bound [fraction_reaction] ⇌ L-Glutamate0 [oryzae_c] + 3-Sulfopyruvate0 [oryzae_c] + 0.01 oryzae_AATC_oryzae_c lower bound [fraction_reaction]. L-cysteate:2-oxoglutarate aminotransferase (EC 2.6.1.1, 2.6.1.57, 2.6.1.27), encoded by oryzae_NC_016616_1_2006561_2005374 or oryzae_NC_016616_1_2593136_2591949.
- 2-Oxoglutarate0 [oryzae_c] + 3-Sulfinoalanine0 [oryzae_c] + 0.01 oryzae_rxn01906_oryzae_c0_oryzae_c upper bound [fraction_reaction] ⇌ L-Glutamate0 [oryzae_c] + 3-Sulfinopyruvate0 [oryzae_c] + 0.01 oryzae_rxn01906_oryzae_c0_oryzae_c lower bound [fraction_reaction]. 3-sulfino-L-alanine:2-oxoglutarate aminotransferase (EC 2.6.1.1, 2.6.1.57, 2.6.1.27), encoded by oryzae_NC_016616_1_2006561_2005374 or oryzae_NC_016616_1_2593136_2591949.
- 2-Oxoglutarate0 [oryzae_c] + L-erythro-4-Hydroxyglutamate0 [oryzae_c] + 0.01 oryzae_rxn15507_oryzae_c0_oryzae_c upper bound [fraction_reaction] ⇌ L-Glutamate0 [oryzae_c] + D-4-Hydroxy-2-oxoglutarate0 [oryzae_c] + 0.01 oryzae_rxn15507_oryzae_c0_oryzae_c lower bound [fraction_reaction]. L-erythro-4-hydroxyglutamate:2-oxoglutarate aminotransferase (EC 2.6.1.1, 2.6.1.57, 2.6.1.27), encoded by oryzae_NC_016616_1_2006561_2005374 or oryzae_NC_016616_1_2593136_2591949.